One subsystem of rc_C_griseus (natJimenez/eukaryo_methods), a genome-scale metabolic model of an organism or community that the file does not name: 4 reactions and 6 genes.
The model file names no subsystems; reactions are grouped by the subsystem or pathway that their identifiers have in BiGG, VMH, KEGG or MetaCyc, so a group may be only a fragment of its pathway.

reaction | equation | compartment | EC | gene rule | PMID
CTP:choline-phosphate cytidylyltransferase | N-Trimethyl-2-aminoethylphosphonate + CTP ⇌ CMP-N-trimethyl-2-aminoethylphosphonate + diphosphate | system | 2.7.7.15 | EGV96386.1 or EGV96258.1 | -
CMP-N-trimethyl-2-aminoethylphosphonate:1,2-diacylglycerol (N-trimethyl-2-aminoethylphosphonyl)transferase | 1,2-Diacyl-sn-glycerol + CMP-N-trimethyl-2-aminoethylphosphonate ⇌ Diacylglyceryl-N-trimethyl-2-aminoethylphosphonate + CMP | system | 2.7.8.2 | EGW03536.1 or EGV93313.1 | -
CTP:ethanolamine-phosphate cytidylyltransferase | (2-aminoethyl)phosphonate + CTP ⇌ CMP-2-aminoethylphosphonate + diphosphate | system | 2.7.7.14, 2.7.7.107 | EGW06264.1 | -
CMP-2-aminoethylphosphonate:1,2-diacylglycerol (2-aminoethylphosphonyl)transferase | 1,2-Diacyl-sn-glycerol + CMP-2-aminoethylphosphonate ⇌ Diacylglyceryl-2-aminoethylphosphonate + CMP | system | 2.7.8.1 | EGV95846.1 or EGW03536.1 or EGV93313.1 | -

Genes: EGV96386.1, EGV96258.1, EGW06264.1, EGV95846.1, EGW03536.1, EGV93313.1

Subsystem: Phosphonate and phosphinate metabolism